525284.18 (emmamglass/PATHGENN), a genome-scale metabolic model of Gardnerella vaginalis ATCC 14019: subsystems with one or two reactions
The model file names no subsystems; reactions are grouped by the subsystem or pathway that their identifiers have in BiGG, VMH, KEGG or MetaCyc, so a group may be only a fragment of its pathway.
Gene identifiers with a prefix, such as vig:BKP57_05100, appear to be sequence matches in KEGG and can belong to other species.

Glycosphingolipid biosynthesis - ganglio series
1. N-Acetyl-D-galactosaminyl-(N-acetylneuraminyl)-D-galactosyl-D- glucosylceramide N-acetylhexosaminohydrolase (rxn15478_c), EC 3.2.1.52
   GM2 + H2O ⇌ N-Acetyl-beta-D-galactosamine + GM3  (cytosol)
   Genes: vig:BKP57_05100 or gdj:Gdia_1396 or acel:acsn021_26320

superpathway of seleno-compound metabolism
1. O3-Acetyl-L-serine acetate-lyase (adding hydrogen sulfide) (rxn35480_c), EC 2.5.1.47
   Selenide + O-Acetyl-L-serine ⇌ Selenocysteine + Acetate  (cytosol)
   Genes: gvg:HMPREF0421_21031 or pfla:Pflav_073950

Citrate cycle (TCA cycle)
1. Fumarate Hydratase (rxn33856_c), EC 4.2.1.2
   L-Malate ⇌ Fumarate + H2O  (cytosol)
   Genes: ccv:CCV52592_0433
2. Complex_II (rxn30643_c), EC 1.3.5.1
   Succinate + Q ⇌ QH2 + Fumarate  (cytosol)
   Genes: gvg:HMPREF0421_20564 or gvg:HMPREF0421_20964

Histidine metabolism
1. 5-Amino-2-oxopentanoate:2-oxoglutarate aminotransferase (rxn38148_c), EC 2.6.1.9
   imidazole acetol-phosphate + L-Glutamate ⇌ L-histidinol-phosphate + 2-Oxoglutarate  (cytosol)
   Genes: gvg:HMPREF0421_21299

Styrene degradation
1. Acrylamidase (rxn38278_c), EC 3.5.1.4
   Acrylamide + H2O → NH3 + Acrylate  (cytosol)
   Genes: vei:Veis_0353 or lagg:B0E33_10030

Tryptophan metabolism
1. Indole Acetamide Hydrolase (rxn38702_c), EC 3.5.1.4
   Indole-3-acetamide + H2O → Indoleacetate + NH3  (cytosol)
   Genes: vei:Veis_0353 or lagg:B0E33_10030
2. Acetyl-CoA:aralkylamine N-acetyltransferase (rxn02084_c), EC 2.3.1.87
   Serotonin + Acetyl-CoA → N-Acetylserotonin + CoA + H+  (cytosol)
   Genes: sff:FOB90_08355

Chlorocyclohexane and chlorobenzene degradation
1. Chloroacetic acid halidohydrolase (rxn03599_c), EC 3.8.1.2, 3.8.1.3
   Chloroacetic acid + H2O ⇌ Cl- + Glycolate + H+  (cytosol)
   Genes: gvg:HMPREF0421_20683

Cyanoamino acid metabolism
1. (R)-Prunasin beta-D-glucohydrolase (rxn15343_c), EC 3.2.1.118
   H2O + (R)-Prunasin ⇌ Mandelonitrile + ALPHA-D-GLUCOSE  (cytosol)
   Genes: noa:BKM31_32915 or now:GBF35_11770
2. amygdalin beta-glucosidase (rxn15387_c), EC 3.2.1.117
   (R)-Prunasin + ALPHA-D-GLUCOSE ⇌ (R)-Amygdalin + H2O  (cytosol)
   Genes: noa:BKM31_32915 or now:GBF35_11770

Phenylpropanoid biosynthesis
1. Beta-D-Glucosyl-2-Coumarinate Glucohydrolase (rxn33569_c), EC 3.2.1.21
   beta-D-Glucosyl-2-coumarinate + H2O ⇌ beta-D-Glucose + 2-Coumarinate  (cytosol)
   Genes: noa:BKM31_32915 or now:GBF35_11770

Butanoate metabolism
1. 4-Hydroxybutanoate:NAD+ oxidoreductase (rxn38972_c), EC 1.1.1.61, 1.2.1.16
   4-Oxobutanoate + NADH + H+ ⇌ 4-Hydroxybutanoate + NAD  (cytosol)
   Genes: gvg:HMPREF0421_21009
2. butanal dehydrogenase (rxn34627_c), EC 1.2.1.10, 1.2.1.57, 1.2.1.87
   Butanal + NAD + CoA ⇌ NADH + H+ + Butyryl-CoA  (cytosol)
   Genes: gvg:HMPREF0421_21285

Aminoacyl-tRNA biosynthesis
1. Glu-Trna(Gln):L-Glutamine Amido-Ligase(Adp-Forming) (rxn10534_c), EC 6.3.5.7
   Glu-tRNA(Gln) + H2O + ATP + L-Glutamine ⇌ Gln-tRNA(Gln) + ADP + Phosphate + L-Glutamate + H+  (cytosol)
   Genes: gvg:HMPREF0421_20065 or nac:AQV86_03005 or gvg:HMPREF0421_20063 or gvg:HMPREF0421_20064
2. Asp-tRNA(Asn):L-glutamine amido-ligase (ADP-forming) (rxn11595_c), EC 6.3.5.6
   Asn-tRNA(Asn) + ADP + Phosphate + L-Glutamate + 2 H+ ⇌ Asp-tRNA(Asn) + H2O + ATP + L-Glutamine  (cytosol)
   Genes: gvg:HMPREF0421_20065 or nac:AQV86_03005 or gvg:HMPREF0421_20063 or gvg:HMPREF0421_20064

Sulfur metabolism
1. alkanesulfonate, reduced-FMN:oxygen oxidoreductase (rxn07204_c), EC 1.14.14.5
   Alkanesulfonate + O2 + FMNH2 ⇌ RCHO + H2O + FMN + Sulfite  (cytosol)
   Genes: pam:PANA_1376

lactose degradation II
1. 3-Ketolactose Hydrolase (rxn38162_c), EC 3.2.1.23
   3-Ketolactose + H2O ⇌ 3-Keto-beta-D-galactose + beta-D-Glucose  (cytosol)
   Genes: bbp:BBPR_0482 or alus:STSP2_02529 or lrs:PX52LOC_03356 or gvg:HMPREF0421_20100

D-Alanine metabolism
1. ALAR (rxn38030_c), EC 5.1.1.1
   L-Alanine ⇌ D-Alanine  (cytosol)
   Genes: coa:DR71_1499 or rrs:RoseRS_2559 or gvg:HMPREF0421_20911
2. ALAALAr (rxn38070_c), EC 6.3.2.4
   ATP + 2 D-Alanine → ADP + Phosphate + H+ + Ala-Ala  (cytosol)
   Genes: gvg:HMPREF0421_20313

Glutathione metabolism
1. Cytosol Aminopeptidase (rxn31689_c), EC 3.4.11.1, 3.4.11.2, 3.4.11.23
   R-S-Cysteinylglycine + H2O ⇌ Glycine + R-S-Alanine  (cytosol)
   Genes: gvg:HMPREF0421_21190
2. L-cysteinylglycine dipeptidase (rxn32991_c), EC 3.4.11.1, 3.4.11.2, 3.4.11.23
   Cys-Gly + H2O ⇌ Glycine + L-Cysteine  (cytosol)
   Genes: gvg:HMPREF0421_21190

Vitamin B6 metabolism
1. O-Phospho-4-hydroxy-L-threonine phospho-lyase (adding water) (rxn03446_c), EC 4.2.3.1
   4-(Phosphonooxy)-threonine + H2O → 4-Hydroxy-L-threonine + Phosphate  (cytosol)
   Genes: gvg:HMPREF0421_20865
2. PYRIDOXINE-4-DEHYDROGENASE-RXN (rxn38275_c), EC 1.1.1.65
   Pyridoxol + NADP ⇌ Pyridoxal + NADPH + H+  (cytosol)
   Genes: gvg:HMPREF0421_20336

Ascorbate and aldarate metabolism
1. rxn07486 (rxn07486_c), EC 2.7.1.69
   L-Ascorbate + Protein N-pros-phosphohistidine ⇌ L-Ascorbate 6-phosphate + Protein histidine  (cytosol)
   Genes: gvg:HMPREF0421_20893

Biotin metabolism
1. Biotin:CoA ligase (AMP-forming) (rxn00792_c), EC 6.2.1.11, 6.3.4.10, 6.3.4.11
   BIOT + ATP → Biotinyl-5-AMP + PPi  (cytosol)
   Genes: dga:DEGR_01000 or gvg:HMPREF0421_20364
2. Biotinyl-5'-AMP:apo-[carboxylase] ligase (AMP-forming) (rxn06864_c), EC 6.3.4.10, 6.3.4.11, 6.3.4.15
   Apo-[carboxylase] + Biotinyl-5-AMP ⇌ AMP + 2 H+ + Holo-[carboxylase]  (cytosol)
   Genes: dga:DEGR_01000 or gvg:HMPREF0421_20364

Chloroalkane and chloroalkene degradation
1. Reduced Ferredoxin:Acetylene Oxidoreductase (Atp-Hydrolysing) (rxn06926_c), EC 1.18.6.1
   Ethyne + H2O + ATP + H+ + Reducedferredoxin ⇌ Ethylene + ADP + Phosphate + Oxidizedferredoxin  (cytosol)
   Genes: cyp:PCC8801_1785
2. cis-3-Chloro-2-propene-1-ol:NAD+ oxidoreductase (rxn14089_c), EC 1.1.1.1
   cis-3-Chloro-2-propene-1-ol + NAD ⇌ cis-3-Chloroallyl aldehyde + NADH + H+  (cytosol)
   Genes: gvg:HMPREF0421_20841 or gvg:HMPREF0421_21285

Butirosin and neomycin biosynthesis
1. FMN reductase (rxn13939_c), EC 1.5.1.-, 1.5.1.29, 1.5.1.38
   NADPH + FMN + H+ ⇌ NADP + FMNH2  (cytosol)
   Genes: gvg:HMPREF0421_20229

base-degraded thiamine salvage
1. 4-amino-5-aminomethyl-2-methylpyrimidine aminohydrolase (rxn16839_c), EC 3.5.99.2
   NH3 + Toxopyrimidine → (4-amino-2-methylpyrimidin-5-yl)methanaminium + H2O + H+  (cytosol)
   Genes: gvg:HMPREF0421_21010

Naphthalene degradation
1. Alcohol:Nad+ Oxidoreductase (rxn31891_c), EC 1.1.1.1
   (2-Naphthyl)methanol + NAD ⇌ 2-Naphthaldehyde + NADH + H+  (cytosol)
   Genes: gvg:HMPREF0421_20841 or gvg:HMPREF0421_21285
2. 1-Hydroxymethylnaphthalene:Nad+ Oxidoreductase (rxn04726_c), EC 1.1.1.1
   1-Naphthalenemethanol + NAD ⇌ 1-Naphthaldehyde + NADH + H+  (cytosol)
   Genes: gvg:HMPREF0421_20841 or gvg:HMPREF0421_21285

Fatty Acid Degradation
1. primary_alcohol:NAD+ oxidoreductase (rxn05871_c), EC 1.1.1.1, 1.1.1.71
   1-Alcohol + NAD ⇌ NADH + H+ + RCHO  (cytosol)
   Genes: gvg:HMPREF0421_20841 or gvg:HMPREF0421_21285
2. Acetyl-Coa C-Acyltransferase, Putative / 3-Ketoacyl-Coa Thiolase, Putative (rxn31210_c), EC 2.3.1.9
   2 Acetyl-CoA ⇌ Acetoacetyl-CoA + CoA  (cytosol)
   Genes: gvg:HMPREF0421_21107

Retinol metabolism
1. Retinol Dehydrogenase (rxn32074_c), EC 1.1.1.1, 1.1.1.105
   Retinol + NAD ⇌ Retinal + NADH + H+  (cytosol)
   Genes: gvg:HMPREF0421_20841

Limonene and pinene degradation
1. 4-isopropenyl-7-methyloxepan-2-one lactonohydrolase (rxn14136_c), EC 3.1.1.83
   (4S,7R)-4-Isopropenyl-7-methyl-2-oxo-oxepanone + H2O → (3S)-6-Hydroxy-3-isopropenyl-heptanoate + H+  (cytosol)
   Genes: lmoi:VV02_08280

Caprolactam degradation
1. epsilon-Caprolactone lactonohydrolase (rxn02663_c), EC 3.1.1.-, 3.1.1.17
   2-Oxepanone + H2O → 6-Hydroxyhexanoate + H+  (cytosol)
   Genes: lmoi:VV02_08280

Steroid hormone biosynthesis
1. Estrone 3-sulfate sulfohydrolase (rxn02798_c), EC 3.1.6.1, 3.1.6.2
   Estrone 3-sulfate + H2O → Estrone + Sulfate + H+  (cytosol)
   Genes: vir:X953_15095

Fatty acid elongation
1. Acetyl-Coa C-Acyltransferase, Putative / 3-Ketoacyl-Coa Thiolase, Putative (rxn19980_c), EC 2.3.1.16, 2.3.1.9
   Butyryl-CoA + Acetyl-CoA ⇌ 3-Oxohexanoyl-CoA + CoA  (cytosol)
   Genes: gvg:HMPREF0421_21107

molybdenum cofactor biosynthesis
1. ATP:molybdopterin adenylyltransferase (rxn16574_c), EC 2.7.7.75
   Molybdopterin + ATP ⇌ 5'-O-{[({[(5aR,8R,9aR)-2-amino-4-oxo-6-sulfanyl-7-sulfido-3,5,5a,8,9a,10-hexahydro-4H-pyrano[3,2-g]pteridin-8-yl]methoxy}phosphinato)oxy]phosphinato}adenosine + PPi  (cytosol)
   Genes: bbay:A4V04_07180
2. Adenylyl-Molybdopterin:Molybdate Molybdate Transferase (Amp-Forming) (rxn16583_c), EC 2.10.1.1
   Molybdate + 5'-O-{[({[(5aR,8R,9aR)-2-amino-4-oxo-6-sulfanyl-7-sulfido-3,5,5a,8,9a,10-hexahydro-4H-pyrano[3,2-g]pteridin-8-yl]methoxy}phosphinato)oxy]phosphinato}adenosine + H+ ⇌ Mo-molybdopterin + H2O + AMP  (cytosol)
   Genes: iva:Isova_2221 or lxl:KDY119_02433 or aai:AARI_04680

Inositol phosphate metabolism
1. 1D-myo-Inositol 1-phosphate phosphohydrolase (rxn30897_c), EC 3.1.3.25
   Inositol 1-phosphate + H2O → L-Inositol + Phosphate  (cytosol)
   Genes: gvg:HMPREF0421_20796
2. 1D-myo-Inositol 4-phosphate phosphohydrolase (rxn28169_c), EC 3.1.3.25
   Inositol 4-phosphate + H2O → Phosphate + L-Inositol  (cytosol)
   Genes: gvg:HMPREF0421_20796

enterobacterial common antigen biosynthesis
1. Udp-N-Acetyl-D-Glucosamine:Undecaprenyl-Phosphate N-Acetyl-D-Glucosamine Phosphotransferase (rxn08040_c), EC 2.7.8.33
   UDP-N-acetylglucosamine + Undecaprenylphosphate ⇌ Undecaprenyl diphospho N-acetyl-glucosamine + UMP  (cytosol)
   Genes: gvg:HMPREF0421_20944

cyanate degradation
1. Carbonic acid hydro-lyase (rxn37640_c), EC 4.2.1.1
   H+ + H2CO3 ⇌ H2O + CO2  (cytosol)
   Genes: cyj:Cyan7822_5776 or gvg:HMPREF0421_20156

N-Glycan biosynthesis
1. GDPmannose:dolichyl-phosphate O-beta-D-mannosyltransferase (rxn05918_c), EC 2.4.1.83
   GDP-mannose + Dolichyl phosphate + H+ ⇌ Dolichyl phosphate D-mannose + GDP  (cytosol)
   Genes: dti:Desti_4859

Synthesis and degradation of ketone bodies
1. Hydroxymethylglutaryl Coa Synthase, Mitochondrial (rxn30395_c), EC 2.3.3.10, 4.1.3.5
   H2O + Acetyl-CoA + Acetoacetyl-CoA → HMG-CoA + CoA + H+  (cytosol)
   Genes: gvg:HMPREF0421_21109

Biosynthesis of ansamycins
1. 1-deoxy-1-imino-D-erythrose 4-phosphate synthase (rxn38499_c), EC 2.2.1.1
   Aminofructose 6-phosphate + ribose-5-phosphate ⇌ Iminoerythrose 4-phosphate + Sedoheptulose7-phosphate  (cytosol)
   Genes: gvg:HMPREF0421_20791

ribose phosphorylation
1. D-Ribose Pyranase (rxn11775_c), EC 5.-.-.-, 5.4.99.-, 5.4.99.62
   Ribose ⇌ beta-D-Ribofuranose  (cytosol)
   Genes: gvg:HMPREF0421_20201

Taurine and hypotaurine metabolism
1. Acetate Kinase (Ec:2.7.2.1) (rxn34299_c), EC 2.7.2.15
   ATP + Acetate ⇌ ADP + Acetylphosphate  (cytosol)
   Genes: gvg:HMPREF0421_20574
2. Acetyl-Coa:Phosphate Acetyltransferase (rxn34298_c), EC 2.3.1.8
   Phosphate + Acetyl-CoA ⇌ CoA + Acetylphosphate  (cytosol)
   Genes: gvg:HMPREF0421_20575

Biosynthesis of unsaturated fatty acids
1. rxn07573 (rxn07573_c), EC 1.1.1.-
   3-Oxostearoyl-CoA + NADPH + H+ ⇌ 3-Hydroxystearoyl-CoA + NADP  (cytosol)
   Genes: gvh:HMPREF9231_0565

phenazine-1-carboxylate biosynthesis
1. (2S)-2-Amino-4-Deoxychorismate:L-Glutamate Aminotransferase (rxn13801_c), EC 2.6.1.86
   L-Glutamine + Chorismate ⇌ 2-amino-2-deoxyisochorismic acid + L-Glutamate  (cytosol)
   Genes: mste:MSTE_00260

S-methyl-5'-thioadenosine degradation III
1. S-Methyl-5'-Thioadenosine Amidohydrolase (rxn16503_c), EC 3.5.4.31
   H2O + H+ + 5-Methylthioadenosine ⇌ 5'-Deoxy-5'-methylthioinosine + NH3  (cytosol)
   Genes: ddl:Desdi_2652

iron reduction and absorption
1. RXN-9458.ce (rxn25583_c)
   2 Fe2+ [extracellular] → 2 Fe2+ [cytosol]

assimilatory sulfate reduction III
1. Adenylyl-Sulfate Reductase (Thioredoxin) (rxn22316_c), EC 1.8.4.10
   Ox-Thioredoxin + AMP + H+ + Sulfite → Red-Thioredoxin + APS  (cytosol)

C4 photosynthetic carbon assimilation cycle, NAD-ME type
1. L-alanine transport via diffusion (extracellular to periplasm) (rxn08104_c)
   L-Alanine [extracellular] → L-Alanine [cytosol]
2. L-aspartate transport via diffusion (extracellular to periplasm) (rxn08170_c)
   L-Aspartate [extracellular] → L-Aspartate [cytosol]

L-proline biosynthesis II (from arginine)
1. Citrullinase (rxn32164_c), EC 3.5.1.20
   H2O + 2 H+ + Citrulline → CO2 + NH3 + Ornithine  (cytosol)

4-coumarate degradation (anaerobic)
1. 4-hydroxybenzaldehyde dehydrogenase (rxn23643_c), EC 1.2.1.-
   H2O + p-Hydroxybenzaldehyde + NAD(P)+ → 2 H+ + 4-Hydroxybenzoate + NADH-P-OR-NOP  (cytosol)

mixed acid fermentation
1. Formate-hydrogen lyase (rxn08518_c)
   Formate + H+ → CO2 + H2  (cytosol)